Roseibacterium-elongatum (paromita98/RECONSTRUCTION-OF-GENOME-SCALE-METABOLIC-MODEL): beta-alanine degradation I
Organism: Roseicyclus elongatus
4 reactions and 5 genes.

1. beta-alanine:2-oxoglutarate aminotransferase, EC 2.6.1.120
   2-Oxoglutarate + beta-Alanine ⇌ L-Glutamate + 3-Oxopropanoate  (cytosol)
   Genes: NZ_CP004372_1_1271743_1270451 or NZ_CP004372_1_199032_200390 or NZ_CP004372_1_3240665_3239406 or NZ_CP004372_1_404969_406249

2. 3-Oxopropanoate:NAD+ oxidoreductase (decarboxylating, CoA-acetylating), EC 1.2.1.18
   NAD + CoA + 3-Oxopropanoate → CO2 + NADH + Acetyl-CoA  (cytosol)
   Genes: NZ_CP004372_1_2980606_2982090

3. 3-Oxopropanoate:NADP+ oxidoreductase (decarboxylating, CoA-acetylating), EC 1.2.1.18
   NADP + CoA + 3-Oxopropanoate → CO2 + NADPH + Acetyl-CoA  (cytosol)
   Genes: NZ_CP004372_1_2980606_2982090

4. 3-oxopropanoate:NADP+ oxidoreductase (CoA-malonylating), EC 1.2.1.18
   NADP + CoA + 3-Oxopropanoate ⇌ H+ + NADPH + Malonyl-CoA  (cytosol)
   Genes: NZ_CP004372_1_2980606_2982090